A KEGG organism pathway
Organism: Streptomyces sp. WP-1 (Prokaryotes > Bacteria > Actinomycetota > Streptomyces)
The steps and any description are KEGG's general ones. This genome's genes are matched to them by orthology.
Only part of this genome's gene assignments is listed here.

Reaction sequence 1
(1) 3-Phospho-D-glycerate <=> 3-Phosphonooxypyruvate. 3-Phospho-D-glycerate + NAD+ <=> 3-Phosphonooxypyruvate + NADH + H+ (R01513, EC 1.1.1.95). Catalysed by D-3-phosphoglycerate dehydrogenase / 2-oxoglutarate reductase: serA (QHG49_11075).
(2) 3-Phosphonooxypyruvate <=> O-Phospho-L-serine. O-Phospho-L-serine + 2-Oxoglutarate <=> 3-Phosphonooxypyruvate + L-Glutamate (R04173, EC 2.6.1.52). Catalysed by phosphoserine aminotransferase: serC (QHG49_19715).
(3) O-Phospho-L-serine => L-Serine. O-Phospho-L-serine + H2O <=> L-Serine + Orthophosphate (R00582, EC 3.1.3.3). Catalysed by phosphoserine phosphatase: serB (QHG49_27130).

Reaction sequence 2 (genes listed for only part of it)
(1) L-Aspartate => 4-Phospho-L-aspartate. ATP + L-Aspartate <=> ADP + 4-Phospho-L-aspartate (R00480, EC 2.7.2.4). Catalysed by aspartate kinase: QHG49_16475.
(2) 4-Phospho-L-aspartate => L-Aspartate 4-semialdehyde. L-Aspartate 4-semialdehyde + Orthophosphate + NADP+ <=> 4-Phospho-L-aspartate + NADPH + H+ (R02291, EC 1.2.1.11). Catalysed by aspartate-semialdehyde dehydrogenase: QHG49_16470, QHG49_23000.
(3) L-Aspartate 4-semialdehyde => L-2,4-Diaminobutanoate. Reaction R06977.
(4) L-2,4-Diaminobutanoate => N(gamma)-Acetyldiaminobutyrate. L-2,4-Diaminobutanoate + Acetyl-CoA <=> N(gamma)-Acetyldiaminobutyrate + CoA (R06978, EC 2.3.1.178). Catalysed by L-2,4-diaminobutyric acid acetyltransferase: ectA (QHG49_26795).
(5) N(gamma)-Acetyldiaminobutyrate => Ectoine. Reaction R06979.

Reaction sequence 3
(1) Glycine + Lipoylprotein <=> [Protein]-S8-aminomethyldihydrolipoyllysine + CO2 (R03425, EC 1.4.4.2). Catalysed by glycine cleavage system P protein (glycine dehydrogenase): gcvP (QHG49_29385).
(2) [Protein]-S8-aminomethyldihydrolipoyllysine + Tetrahydrofolate <=> Dihydrolipoylprotein + 5,10-Methylenetetrahydrofolate + Ammonia (R04125, EC 2.1.2.10). Catalysed by glycine cleavage system T protein (aminomethyltransferase): gcvT (QHG49_11320).
(3) Dihydrolipoylprotein => Lipoylprotein. Dihydrolipoylprotein + NAD+ <=> Lipoylprotein + NADH + H+ (R03815, EC 1.8.1.4). Catalysed by dihydrolipoyl dehydrogenase: lpdA (QHG49_25235).
(4) From the substrate of step 2: Glycine + Tetrahydrofolate => Ammonia + 5,10-Methylenetetrahydrofolate. Glycine + Tetrahydrofolate + NAD+ <=> 5,10-Methylenetetrahydrofolate + Ammonia + CO2 + NADH + H+ (R01221, EC 1.4.1.27). Catalysed by glycine cleavage system P protein (glycine dehydrogenase): gcvP; dihydrolipoyl dehydrogenase: lpdA; glycine cleavage system T protein (aminomethyltransferase): gcvT; glycine cleavage system H protein: gcvH (QHG49_11325), gcvH (QHG49_29460).

Reaction sequence 4 (genes listed for only part of it)
(1) L-Aspartate => 4-Phospho-L-aspartate. Reaction R00480 (QHG49_16475), as in step 1 of reaction sequence 2.
(2) 4-Phospho-L-aspartate => L-Aspartate 4-semialdehyde. Reaction R02291 (QHG49_16470, QHG49_23000), as in step 2 of reaction sequence 2.
(3) L-Aspartate 4-semialdehyde <=> L-Homoserine. Reaction R01773 or R01775.
(4) L-Homoserine => O-Phospho-L-homoserine. ATP + L-Homoserine <=> ADP + O-Phospho-L-homoserine (R01771, EC 2.7.1.39). Catalysed by homoserine kinase: thrB (QHG49_11855).
(5) O-Phospho-L-homoserine => L-Threonine. O-Phospho-L-homoserine + H2O <=> L-Threonine + Orthophosphate (R01466, EC 4.2.3.1). Catalysed by threonine synthase: thrC (QHG49_11860), thrC (QHG49_19455).

Further reactions
  Glycine <=> L-Serine. 5,10-Methylenetetrahydrofolate + Glycine + H2O <=> Tetrahydrofolate + L-Serine (R00945, EC 2.1.2.1). Catalysed by glycine hydroxymethyltransferase: glyA (QHG49_11815).
  Betaine aldehyde => Betaine. Betaine aldehyde + NAD+ + H2O <=> Betaine + NADH + 2 H+ (R02565, EC 1.2.1.8). Catalysed by betaine-aldehyde dehydrogenase: QHG49_10450.
  Betaine aldehyde => Betaine. Betaine aldehyde + NADP+ + H2O <=> Betaine + NADPH + 2 H+ (R02566, EC 1.2.1.8). Catalysed by betaine-aldehyde dehydrogenase: QHG49_10450.
  Ectoine => 5-Hydroxyectoine. Ectoine + 2-Oxoglutarate + Oxygen <=> 5-Hydroxyectoine + Succinate + CO2 (R08050, EC 1.14.11.55). Catalysed by ectoine hydroxylase: thpD (QHG49_26780).
  L-Threonine => L-2-Amino-3-oxobutanoic acid. L-Threonine + NAD+ <=> L-2-Amino-3-oxobutanoic acid + NADH + H+ (R01465, EC 1.1.1.103). Catalysed by threonine 3-dehydrogenase: tdh (QHG49_05850).
  L-Serine => Phosphatidylserine. CDP-diacylglycerol + L-Serine <=> CMP + Phosphatidylserine (R01800, EC 2.7.8.8). Catalysed by CDP-diacylglycerol---serine O-phosphatidyltransferase: pssA (QHG49_06975).
  L-Serine => L-Tryptophan. L-Serine + Indoleglycerol phosphate <=> L-Tryptophan + D-Glyceraldehyde 3-phosphate + H2O (R02722, EC 4.2.1.20). Catalysed by tryptophan synthase alpha chain: trpA (QHG49_26000).
  2-Phospho-D-glycerate <=> 3-Phospho-D-glycerate (R01518, EC 5.4.2.11). Catalysed by 2,3-bisphosphoglycerate-dependent phosphoglycerate mutase: QHG49_19125.

Name of this pathway: Glycine, serine and threonine metabolism - Streptomyces sp. WP-1
KEGG pathway strw00260
Class: Metabolism > Amino acid metabolism

Modules complete in this genome
  Serine biosynthesis, glycerate-3P => serine (M00020)
  Ectoine biosynthesis, aspartate => ectoine (M00033)
  Glycine cleavage system (M00621)
